Transport, ABC system in an organism or community that the file does not name
Subsystem of SRR9222310.asm1 (Gibbons-Lab/2021_microbiome_course_data), a genome-scale metabolic model of an organism or community that the file does not name. It holds 5 reactions and 11 genes.
The model file names no subsystems; reactions are grouped by the subsystem or pathway that their identifiers have in BiGG, VMH, KEGG or MetaCyc, so a group may be only a fragment of its pathway.

1. GABA transport via ABC system  periplasm
   4-Aminobutanoate [periplasm] + ATP [cytosol] + H2O [cytosol] => 4-Aminobutanoate [cytosol] + ADP [cytosol] + H+ [cytosol] + Phosphate [cytosol]
   Genes: k141_33_38 and k141_61_9

2. L Alaninylglutamate  LalaLglu  transport via ABC system  periplasm
   L-alanine-L-glutamate [periplasm] + ATP [cytosol] + H2O [cytosol] => L-alanine-L-glutamate [cytosol] + ADP [cytosol] + H+ [cytosol] + Phosphate [cytosol]
   Genes: (k141_33_111 and k141_33_113 and k141_35_11) or (k141_33_110 and k141_33_111 and k141_33_113 and k141_35_11) or (k141_33_111 and k141_33_113 and k141_35_11 and k141_50_16)

3. Phenylacetaldehyde transport via ABC system  periplasm
   ATP [cytosol] + H2O [cytosol] + Phenylacetaldehyde [periplasm] => ADP [cytosol] + H+ [cytosol] + Phenylacetaldehyde [cytosol] + Phosphate [cytosol]
   Genes: k141_54_24

4. Phenyl ethylamine transport via ABC system  periplasm
   ATP [cytosol] + H2O [cytosol] + Phenethylamine [periplasm] => ADP [cytosol] + H+ [cytosol] + Phenethylamine [cytosol] + Phosphate [cytosol]
   Genes: k141_54_24

5. Urea transport via ABC system (periplasm)
   ATP [cytosol] + H2O [cytosol] + Urea [periplasm] => ADP [cytosol] + H+ [cytosol] + Phosphate [cytosol] + Urea [cytosol]
   Genes: k141_24_78 and k141_24_80 and k141_24_81